One subsystem of output_orthofinder_from_UTI89 (PaulineGHG/aucomana), a genome-scale metabolic model of an organism or community that the file does not name: 4 reactions and 51 genes.

- D-tagatofuranose 6-phosphate + ATP => H+ + D-tagatofuranose 1,6-bisphosphate + ADP in the cytosol. putative tagatose 6-phosphate kinase GatZ, encoded by (ECIAI1_3280) or (ECIAI1_2169).
- D-tagatofuranose 1,6-bisphosphate => glycerone phosphate + D-glyceraldehyde 3-phosphate in the cytosol. tagatose-bisphosphate aldolase 2, encoded by (ECIAI1_2170) or (ECIAI1_2170) or (ECIAI1_3287) or (ECIAI1_4081) or (ECIAI1_3287).
- an [HPr protein]-Nπ-phospho-L-histidine [cytosol] + galactitol [extracellular] => galactitol 1-phosphate [cytosol] + an [HPr]-L-histidine [cytosol]. of N,N'-diacetylchitobiose PTS permease (previously designated CelABC, the Cellobiose/Arbutin/Salicin PTS permease), encoded by (ECIAI1_4161) or (ECIAI1_3902) or (ECIAI1_2247) or (ECIAI1_2795) or (ECIAI1_2249) or (ECIAI1_4157) or (ECIAI1_3058) or (ECIAI1_3289) or (ECIAI1_4156) or (ECIAI1_1548) or (ECIAI1_1550) or (ECIAI1_4105) or (ECIAI1_1137) or (ECIAI1_3769) or (ECIAI1_3059) or (ECIAI1_0657) or (ECIAI1_2166) or (ECIAI1_3284) or (ECIAI1_2474) or (ECIAI1_2486) or (ECIAI1_1137) or (ECIAI1_2167) or (ECIAI1_4158) or (ECIAI1_2453) or (ECIAI1_2807) or (ECIAI1_3290) or (ECIAI1_1672) or (ECIAI1_0127) or (ECIAI1_1887) or (ECIAI1_3281) or (ECIAI1_2452) or (ECIAI1_1672) or (ECIAI1_2796) or (ECIAI1_1888) or (ECIAI1_1549) or (ECIAI1_3288) or (ECIAI1_2475) or (ECIAI1_1886) or (ECIAI1_1798) or (ECIAI1_1797) or (ECIAI1_2168) or (ECIAI1_4158) or (ECIAI1_3352) or (ECIAI1_2474) or (ECIAI1_3067) or (ECIAI1_3066) or (ECIAI1_2449) or (ECIAI1_1796) or (ECIAI1_2794).
- galactitol 1-phosphate + NAD+ <=> keto-D-tagatose 6-phosphate + NADH + H+ in the cytosol. galactitol-1-phosphate dehydrogenase, encoded by ECIAI1_2165.

Subsystem: galactitol degradation